Citric Acid Cycle in an organism or community that the file does not name
Subsystem of SRR9274786.asm1 (Gibbons-Lab/2021_microbiome_course_data), a genome-scale metabolic model of an organism or community that the file does not name. It holds 16 reactions and 21 genes.
The model file names no subsystems; reactions are grouped by the subsystem or pathway that their identifiers have in BiGG, VMH, KEGG or MetaCyc, so a group may be only a fragment of its pathway.

1. Oxoglutarate dehydrogenase (dihydrolipoamide S-succinyltransferase), EC 2.3.1.61
   CoA + S Succinyldihydrolipoamide → Dihydrolipoamide + Succinyl-CoA  (cytosol)
   Genes: k141_422_3

2. Succinyl-CoA synthetase (ADP-forming), EC 6.2.1.5
   ATP + CoA + Succinate ⇌ ADP + Phosphate + Succinyl-CoA  (cytosol)
   Genes: k141_245_15 or (k141_85_131 and k141_85_132)

3. FRD, EC 1.3.5.1
   FADH2 + Fumarate → FAD + Succinate  (cytosol)
   Genes: k141_245_20

4. Fumarate reductase
   Fumarate + Menaquinol 8 → Menaquinone 8 + Succinate  (cytosol)
   Genes: k141_245_20

5. Fumarate reductase, EC 1.3.99.1
   2-Demethylmenaquinol 8 + Fumarate → 2-Demethylmenaquinone 8 + Succinate  (cytosol)
   Genes: k141_245_20

6. Fumarase, EC 4.2.1.2
   Fumarate + H2O ⇌ L-Malate  (cytosol)
   Genes: k141_141_21 or k141_65_7

7. Malate dehydrogenase, EC 1.1.1.299, 1.1.1.37
   L-Malate + NAD+ ⇌ H+ + NADH + Oxaloacetate  (cytosol)
   Genes: k141_257_4

8. Citrate synthase, EC 2.3.3.1, 2.3.3.16, 2.3.3.3
   Acetyl-CoA + H2O + Oxaloacetate → Citrate + CoA + H+  (cytosol)
   Genes: k141_139_7

9. Aconitate hydratase, EC 4.2.1.3
   Citrate ⇌ Isocitrate  (cytosol)
   Genes: k141_139_9 or (k141_272_61 and k141_272_62)

10. Aconitase (half-reaction B, Isocitrate hydro-lyase), EC 4.2.1.3
   Cis-Aconitate + H2O ⇌ Isocitrate  (cytosol)
   Genes: k141_139_9

11. Isocitrate dehydrogenase (NADP), EC 1.1.1.42
   Isocitrate + NADP+ ⇌ 2-Oxoglutarate + CO2 + NADPH  (cytosol)
   Genes: k141_139_8

12. 2-Oxogluterate dehydrogenase, EC 1.2.1.52, 1.2.4.2, 1.8.1.4, 2.3.1.61
   2-Oxoglutarate + CoA + NAD+ → CO2 + NADH + Succinyl-CoA  (cytosol)
   Genes: k141_245_18 or k141_99_2 or (k141_245_18 and k141_422_3) or (k141_245_18 and k141_422_5)

13. MNXR84838
   2-Oxoglutarate + CoA + 2 Oxidized ferredoxin → CO2 + 2 Reduced ferredoxin + H+ + Succinyl-CoA  (cytosol)
   Genes: k141_348_46 and k141_348_47

14. 2 oxoglutarate decarboxylase, EC 4.1.1.71
   2-Oxoglutarate + H+ → CO2 + Succinic semialdehyde  (cytosol)
   Genes: k141_23_15 or k141_272_30

15. Aconitase (half-reaction A, Citrate hydro-lyase), EC 4.2.1.3
   Citrate ⇌ Cis-Aconitate + H2O  (cytosol)
   Genes: k141_139_9

16. Succinate dehydrogenase, EC 1.3.5.1
   FADH2 + Fumarate → FAD + Succinate  (cytosol)
   Genes: k141_245_20 or k141_43_3

Genes: k141_139_9, k141_272_61, k141_272_62, k141_245_18, k141_99_2, k141_422_3, k141_422_5, k141_139_7, k141_245_20, k141_141_21, k141_65_7, k141_139_8, k141_348_46, k141_348_47, k141_257_4, k141_23_15, k141_272_30, k141_43_3, k141_245_15, k141_85_131, k141_85_132